# De Novo Triacylglycerol Biosynthesis TG(22:0/18:1(11Z)/14:1(9Z)) (SMP0019678, PW020553)

Organism: Homo sapiens
Category: Metabolic

## Summary
A triglyceride (TG, triacylglycerol, TAG, or triacylglyceride) is an ester derived from glycerol and three fatty acids. Triglycerides are the main constituents of body fat in humans and other animals, as well as vegetable fat. They are also present in the blood to enable the bidirectional transference of adipose fat and blood glucose from the liver, and are a major component of human skin oils. (Wikipedia) De novo biosynthesis of triglycerides is also known as the phosphatidic acid pathway, and it is mainly associated with the liver and adipose tissue. All membrane-localized enzymes are coloured dark green in the image. First, dihydroxyacetone phosphate (or glycerone phosphate) from glycolysis is used by the cytosolic enzyme glycerol-3-phosphate dehydrogenase [NAD(+)] to synthesize sn-glycerol 3-phosphate. Second, the mitochondrial outer membrane enzyme glycerol-3-phosphate acyltransferase esterifies an acyl-group to the sn-1 position of sn-glycerol 3-phosphate to form 1-acyl-sn-glycerol 3-phosphate (lysophosphatidic acid or LPA). The next three steps are localized to the endoplasmic reticulum membrane. The enzyme 1-acyl-sn-glycerol-3-phosphate acyltransferase converts LPA into phosphatidic acid (1,2-diacyl-sn-glycerol 3-phosphate) by esterifying an acyl-group to the sn-2 position of the glycerol backbone. Next, magnesium-dependent phosphatidate phosphatase catalyzes the conversion of phosphatidic acid into diacylglycerol. Last, the enzyme diacylglycerol O-acyltransferase synthesizes triacylglycerol from diacylglycerol and a fatty acyl-CoA.

## Proteins
Glycerol-3-phosphate acyltransferase 1, mitochondrial (GPAM, Q9HCL2); Glycerol-3-phosphate dehydrogenase [NAD(+)], cytoplasmic (GPD1, P21695); 1-acyl-sn-glycerol-3-phosphate acyltransferase alpha (AGPAT1, Q99943); Diacylglycerol O-acyltransferase 1 (DGAT1, O75907); Phosphatidate phosphatase LPIN1 (LPIN1, Q14693)

## Metabolites
Coenzyme A; DG(22:0/18:1(11Z)/0:0); Dihydroxyacetone phosphate; Docosanoyl-CoA; Glycerol 3-phosphate; Hydrogen Ion; LPA(22:0/0:0); Myristoleoyl-CoA; NAD; NADH; PA(22:0/18:1(11Z)); Phosphate; TG(22:0/18:1(11Z)/14:1(9Z)); Water; cis-Vaccenoyl-CoA

## Reactions
1. NADH + Dihydroxyacetone phosphate + Hydrogen Ion => NAD + Glycerol 3-phosphate; enzyme: Glycerol-3-phosphate dehydrogenase [NAD(+)], cytoplasmic (GPD1)
2. Docosanoyl-CoA + Glycerol 3-phosphate => Coenzyme A + LPA(22:0/0:0); enzyme: Glycerol-3-phosphate acyltransferase 1, mitochondrial (GPAM)
3. LPA(22:0/0:0) + cis-Vaccenoyl-CoA => Coenzyme A + PA(22:0/18:1(11Z)); enzyme: 1-acyl-sn-glycerol-3-phosphate acyltransferase alpha (AGPAT1)
4. Water + PA(22:0/18:1(11Z)) => DG(22:0/18:1(11Z)/0:0) + Phosphate; enzyme: Phosphatidate phosphatase LPIN1 (LPIN1)
5. Myristoleoyl-CoA + DG(22:0/18:1(11Z)/0:0) => Coenzyme A + TG(22:0/18:1(11Z)/14:1(9Z)); enzyme: Diacylglycerol O-acyltransferase 1 (DGAT1)

## Linked pathways
Glycolysis via Dihydroxyacetone phosphate

## References
PMID 18238778, PMID 21873652, PMID 16214399, PMID 8944226, PMID 24549054, PMID 7772607, PMID 14702039, PMID 17974005